Glycine, serine, alanine, and threonine metabolism in Helicobacter pylori Hp H 3
Subsystem of AGORA2 Helicobacter pylori Hp H 3, a genome-scale metabolic model of Helicobacter pylori Hp H 3, version 2.01. It holds 15 reactions and 17 genes.
Reactions are grouped by the subsystem they have in other AGORA2 strains.

reaction | equation | compartment | EC | gene rule | PMID
ALSPT: O3-acetyl-L-serine:pyrazole 1-(2-amino-2-carboxyethyl)transferase | O-Acetyl-L-serine + Pyrazole ⇌ Acetate + beta-Pyrazol-1-ylalanine + proton | cytoplasm | - | WP_000858179.1 | -
AOBUTDs: L-2-amino-3-oxobutanoate decarboxylation (spontaneous) | L-2-amino-3-oxobutanoic acid + proton → ammonioacetone + Carbon dioxide | cytoplasm | 1.1.1.381 | DV53_RS06310 or WP_000690617.1 | -
ASPKi: aspartate kinase, irreversible | L-aspartate + ATP → 4-Phospho-L-aspartate + ADP | cytoplasm | - | 992059.3.1356.peg | -
ASAD: aspartate-semialdehyde dehydrogenase | L-Aspartate 4-semialdehyde + Nicotinamide adenine dinucleotide phosphate + hydrogenphosphate ⇌ 4-Phospho-L-aspartate + proton + Nicotinamide adenine dinucleotide phosphate - reduced | cytoplasm | 1.2.1.11 | 992059.3.1320_2.peg | -
CHOLD: choline dehydrogenase | Choline + Nicotinamide adenine dinucleotide → betaine aldehyde + proton + Nicotinamide adenine dinucleotide - reduced | cytoplasm | 1.1.1.-, 1.1.1.1 | DV53_RS05010 or DV53_RS09675 | -
HSDx: homoserine dehydrogenase (NADH) | L-homoserine + Nicotinamide adenine dinucleotide ⇌ L-Aspartate 4-semialdehyde + proton + Nicotinamide adenine dinucleotide - reduced | cytoplasm | 1.1.1.3 | 992059.3.1017.peg | -
HSDy: homoserine dehydrogenase (NADPH) | L-homoserine + Nicotinamide adenine dinucleotide phosphate ⇌ L-Aspartate 4-semialdehyde + proton + Nicotinamide adenine dinucleotide phosphate - reduced | cytoplasm | 1.1.1.3 | 992059.3.1017.peg | -
HSK: homoserine kinase | ATP + L-homoserine → ADP + proton + O-phosphonato-L-homoserine(2-) | cytoplasm | 2.7.1.39 | 992059.3.492_6.peg | -
THRS: Threonine Synthase | Water + O-phosphonato-L-homoserine(2-) → hydrogenphosphate + L-threonine | cytoplasm | 4.2.3.1 | 992059.3.194.peg | -
OCSERAL: O-carbamoyl-L-serine ammonia-lyase (decarboxylating; pyruvate-forming) | Water + proton + O-Carbamoyl-L-serine ⇌ Carbon dioxide + 2 Ammonium + Pyruvate | cytoplasm | - | WP_000146027.1 | -
PGCDr: 3-Phospho-D-glycerateNAD+ 2-oxidoreductase | 3-Phospho-D-glycerate + Nicotinamide adenine dinucleotide ⇌ 3-phosphonatooxypyruvate(3-) + proton + Nicotinamide adenine dinucleotide - reduced | cytoplasm | 1.1.1.95 | 992059.3.192.peg or 992059.3.576.peg | -
PSERT: Phosphoserine Transaminase | 3-phosphonatooxypyruvate(3-) + L-glutamate → 2-Oxoglutarate + O-Phospho-L-serine | cytoplasm | 2.6.1.52 | 992059.3.900_2.peg | -
PSP_L: Phosphoserine Phosphatase (L-Serine) | Water + O-Phospho-L-serine → hydrogenphosphate + L-serine | cytoplasm | 3.1.3.3 | 992059.3.813_4.peg | -
CYSTS2: L-Serine hydro-lyase (adding homocysteine) | Hydrogen sulfide + L-serine → L-cysteine + Water | cytoplasm | - | DV53_RS03455 | -
GHMT2r: Glycine Hydroxymethyltransferase, Reversible | L-serine + 5,6,7,8-Tetrahydrofolate ⇌ Glycine + Water + 5,10-Methylenetetrahydrofolate | cytoplasm | 2.1.2.1 | 992059.3.278.peg | -

Genes: WP_000858179.1, DV53_RS06310, WP_000690617.1, 992059.3.1320_2.peg, 992059.3.1356.peg, DV53_RS05010, DV53_RS09675, DV53_RS03455, 992059.3.278.peg, 992059.3.1017.peg, 992059.3.492_6.peg, WP_000146027.1, 992059.3.192.peg, 992059.3.576.peg, 992059.3.900_2.peg, 992059.3.813_4.peg, 992059.3.194.peg